A KEGG organism pathway
Organism: Thermococcus sp. 4557 (Prokaryotes > Archaea > Methanobacteriota > Thermococcus)
Derived from the reference map by orthology, which does not show that the pathway is active here.

Reactions
2-Hydroxymuconate <=> gamma-Oxalocrotonate (R03966, EC 5.3.2.6). Catalysed by 4-oxalocrotonate tautomerase: GQS_04165.
2-Hydroxy-5-methyl-cis,cis-muconate <=> 2-Oxo-5-methyl-cis-muconate (R05389, EC 5.3.2.6). Catalysed by 4-oxalocrotonate tautomerase: GQS_04165.
Phenol => 4-Hydroxybenzoate. 4-Hydroxybenzoate <=> Phenol + CO2 (R01238, EC 4.1.1.61). Catalysed by flavin prenyltransferase: GQS_01655.

The pathway described above: Degradation of aromatic compounds - Thermococcus sp. 4557
KEGG pathway the01220
Class: Pathway map
